Lysine biosynthesis in Streptococcus urinalis
Subsystem of 149016.0 (lanl/friendlyNets), a genome-scale metabolic model of Streptococcus urinalis. It holds 12 reactions and 11 genes.
The model file names no subsystems; reactions are grouped by the subsystem or pathway that their identifiers have in BiGG, VMH, KEGG or MetaCyc, so a group may be only a fragment of its pathway.

- 2-Oxoglutarate + N-acetyl-LL-2,6-diaminopimelate <-> L-Glutamate + L-2-Acetamido-6-oxopimelate in the cytosol. Acetyl-L,L-diaminopimelate aminotransferase (EC 2.6.1.-), encoded by VEF33107.1.
- H2O + N-acetyl-LL-2,6-diaminopimelate <-> LL-2,6-Diaminopimelate + Acetate in the cytosol. N6-Acetyl-LL-2,6-diaminoheptanedioate amidohydrolase (EC 3.5.1.47), encoded by VEF31066.1 or VEF31579.1.
- LL-2,6-Diaminopimelate -> meso-2,6-Diaminopimelate in the cytosol. LL-2,6-Diaminoheptanedioate 2-epimerase (EC 5.1.1.7), no gene assigned.
- meso-2,6-Diaminopimelate + H+ -> CO2 + L-Lysine in the cytosol. meso-2,6-diaminoheptanedioate carboxy-lyase (L-lysine-forming) (EC 4.1.1.20), encoded by VEF31223.1.
- ATP + meso-2,6-Diaminopimelate + UDP-N-acetylmuramoyl-L-alanyl-D-glutamate -> ADP + Phosphate + H+ + UDP-N-acetylmuramoyl-L-alanyl-D-gamma-glutamyl-meso-2-6-diaminopimelate in the cytosol. UDP-N-acetylmuramoyl-L-alanyl-D-glutamate:(L)-meso-2,6-diaminoheptanedioate gamma-ligase (ADP-forming) (EC 6.3.2.13), no gene assigned.
- ATP + Ala-Ala + UDP-N-acetylmuramoyl-L-alanyl-D-gamma-glutamyl-meso-2-6-diaminopimelate -> ADP + Phosphate + H+ + UDP-N-acetylmuramoyl-L-alanyl-D-glutamyl-6-carboxy-L-lysyl-D-alanyl- D-alanine in the cytosol. UDP-N-acetylmuramoyl-L-alanyl-D-glutamyl-meso-2,6-diaminoheptanedioate:D-alanyl-D-alanine ligase(ADP-forming) (EC 6.3.2.10, 6.3.2.15), encoded by VEF31497.1.
- Pyruvate + L-Aspartate4-semialdehyde <-> (2S,4S)-4-Hydroxy-2,3,4,5-tetrahydrodipicolinate + H2O + H+ in the cytosol. L-aspartate-4-semialdehyde hydro-lyase [adding pyruvate and cyclizing; (2S,4S)-4-hydroxy-2,3,4,5-tetrahydrodipicolinate-forming] (EC 4.3.3.7), encoded by VEF32091.1 or VEF32375.1 or VEF32377.1 or VEF32376.1.
- H2O + NADP + tetrahydrodipicolinate <-> NADPH + H+ + (2S,4S)-4-Hydroxy-2,3,4,5-tetrahydrodipicolinate in the cytosol. 2,3,4,5-tetrahydrodipicolinate:NADP+ 4-oxidoreductase, encoded by VEF31862.1.
- H2O + NAD + tetrahydrodipicolinate <-> NADH + H+ + (2S,4S)-4-Hydroxy-2,3,4,5-tetrahydrodipicolinate in the cytosol. 2,3,4,5-tetrahydrodipicolinate:NAD+ 4-oxidoreductase (EC 1.17.1.8), encoded by VEF31862.1.
- L-2-Amino-6-oxopimelate -> H2O + H+ + tetrahydrodipicolinate in the cytosol. rxn03012 (EC 3.5.99.-), no gene assigned.
- tetrahydrodipicolinate + H2O + Acetyl-CoA -> CoA + L-2-Acetamido-6-oxopimelate in the cytosol. Acetyl-CoA:L-2,3,4,5-tetrahydrodipicolinate N2-acetyltransferase (EC 2.3.1.89), encoded by VEF31065.1.
- NADP + tetrahydrodipicolinate <-> NADPH + H+ + Dihydrodipicolinate in the cytosol. 2,3,4,5-Tetrahydrodipicolinate:NADP+ oxidoreductase (EC 1.3.1.26), encoded by VEF31862.1.

Genes: VEF33107.1, VEF31065.1, VEF31066.1, VEF31579.1, VEF31223.1, VEF31497.1, VEF31862.1, VEF32091.1, VEF32375.1, VEF32377.1, VEF32376.1